bin_196 (David-Lee86/min-com-choc): 6-hydroxymethyl-dihydropterin diphosphate biosynthesis I
Organism: an organism or community that the file does not name
5 reactions and 5 genes.

1. GTP 7,8-8,9-dihydrolase
   GTP + H2O => H+ + formate + 7,8-dihydroneopterin 3'-triphosphate  (cytosol)
   Genes: (bin_196_contig64_4760_4891_+) or (bin_196_contig64_4431_4706_+)

2. Dihydroneopterin triphosphate pyrophosphatase
   7,8-dihydroneopterin 3'-triphosphate + H2O => H+ + 7,8-dihydroneopterin 3'-phosphate + diphosphate  (cytosol)
   Genes: bin_196_contig30_2799_3017_+

3. Dihydroneopterin monophosphate dephosphorylase
   7,8-dihydroneopterin 3'-phosphate + H2O => D-erythro-7,8-dihydroneopterin + phosphate  (cytosol)

4. 2-Amino-4-hydroxy-6-(D-erythro-1,2,3-trihydroxypropyl)-7,8-
   D-erythro-7,8-dihydroneopterin => glycolaldehyde + 6-(hydroxymethyl)-7,8-dihydropterin  (cytosol)
   Genes: bin_196_contig49_8056_8538_-

5. ATP:2-amino-4-hydroxy-6-hydroxymethyl-7,8-dihydropteridine
   6-(hydroxymethyl)-7,8-dihydropterin + ATP => H+ + (7,8-dihydropterin-6-yl)methyl diphosphate + AMP  (cytosol)
   Genes: bin_196_contig79_2116_2562_+